Pathway: RNA polymerase - Vibrio anguillarum M3
KEGG pathway lag03020
Organism: Vibrio anguillarum M3 (Prokaryotes > Bacteria > other Gammaproteobacteria > Vibrio)
Genes are placed on KEGG's reference pathway by orthology. The organism may not use every step.
Only part of this genome's gene assignments is listed here.
Class: Genetic Information Processing > Transcription

Genes:
  rpoB (N175_14390): DNA-directed RNA polymerase subunit beta [K03043; EC 2.7.7.6]
  N175_14385: DNA-directed RNA polymerase subunit beta' [K03046; EC 2.7.7.6]
  rpoZ (N175_00065): DNA-directed RNA polymerase subunit omega [K03060; EC 2.7.7.6]
